yl_cyto_manipulated (erik40021/Modeling_iGEM): Transport Peroxisomal
Organism: an organism or community that the file does not name
41 reactions.

- H [cytoplasm] + 3 4 Hydroxyphenyl pyruvate [cytoplasm] <=> 3 4 Hydroxyphenyl pyruvate [peroxisome] + H [peroxisome]. 3 4 hydroxyphenyl pyruvate peroxisomal transport via proton symport, no gene assigned.
- 4 Hydroxy 2 oxoglutarate [cytoplasm] <=> 4 Hydroxy 2 oxoglutarate [peroxisome]. 4 hydroxy 2 oxoglutarate peroxisomal transport via diffusion, no gene assigned.
- O_Acetylcarnitine [peroxisome] => O_Acetylcarnitine [cytoplasm]. acetylcarnitine transport out of peroxisome, no gene assigned.
- Acetate [cytoplasm] <=> Acetate [peroxisome]. acetate transport peroxisomal, no gene assigned.
- L_Aspartate [cytoplasm] + L_Glutamate [peroxisome] <=> L_Glutamate [cytoplasm] + L_Aspartate [peroxisome]. aspartate glutamate peroxisomal shuttle, no gene assigned.
- ATP [cytoplasm] + H [peroxisome] + AMP [peroxisome] => H [cytoplasm] + AMP [cytoplasm] + ATP [peroxisome]. AMPATP transporter peroxisomal, no gene assigned.
- ATP [cytoplasm] + H [peroxisome] + ADP [peroxisome] => H [cytoplasm] + ADP [cytoplasm] + ATP [peroxisome]. ADPATP transporter peroxisomal YL, no gene assigned.
- CO2 [cytoplasm] <=> CO2 [peroxisome]. CO2 peroxisomal transport, no gene assigned.
- O_Acetylcarnitine [peroxisome] + L_Carnitine [cytoplasm] => O_Acetylcarnitine [cytoplasm] + L_Carnitine [peroxisome]. carnitine acetylcarnitine carrier peroxisomal, no gene assigned.
- L_Carnitine [cytoplasm] => L_Carnitine [peroxisome]. carnitine transport into peroxsiome, no gene assigned.
- L_Cystathionine [cytoplasm] <=> L_Cystathionine [peroxisome]. cystathione peroxisomal transport, no gene assigned.
- L erythro 4 Hydroxyglutamate [cytoplasm] <=> L erythro 4 Hydroxyglutamate [peroxisome]. L erythro 4 hydroxyglutamate peroxisomal transport via diffusion, no gene assigned.
- Decanoate n C100 [cytoplasm] => Decanoate n C100 [peroxisome]. fatty acid peroxisomal transport, no gene assigned.
- Dodecanoate n C120 [cytoplasm] => Dodecanoate n C120 [peroxisome]. fatty acid peroxisomal transport, no gene assigned.
- ATP [peroxisome] + H2O [peroxisome] + Tetradecanoyl CoA n C140CoA [cytoplasm] => H [peroxisome] + Tetradecanoyl CoA n C140CoA [peroxisome] + ADP [peroxisome] + Phosphate [peroxisome]. fatty acid peroxisomal transport via ABC system, no gene assigned.
- tetradecanoate n C140 [cytoplasm] => tetradecanoate n C140 [peroxisome]. fatty acid peroxisomal transport, no gene assigned.
- ATP [peroxisome] + H2O [peroxisome] + Tetradecenoyl CoA n C141CoA [cytoplasm] => H [peroxisome] + ADP [peroxisome] + Phosphate [peroxisome] + Tetradecenoyl CoA n C141CoA [peroxisome]. fatty acid peroxisomal transport via ABC system, no gene assigned.
- tetradecenoate n C141 [cytoplasm] => tetradecenoate n C141 [peroxisome]. fatty acid peroxisomal transport, no gene assigned.
- ATP [peroxisome] + Palmitoyl CoA n C160CoA [cytoplasm] + H2O [peroxisome] => H [peroxisome] + Palmitoyl CoA n C160CoA [peroxisome] + ADP [peroxisome] + Phosphate [peroxisome]. fatty acyl CoA peroxisomal transport via ABC system, no gene assigned.
- Hexadecanoate n C160 [cytoplasm] => Hexadecanoate n C160 [peroxisome]. fatty acid peroxisomal transport, no gene assigned.
- ATP [peroxisome] + Hexadecenoyl CoA n C161CoA [cytoplasm] + H2O [peroxisome] => H [peroxisome] + ADP [peroxisome] + Phosphate [peroxisome] + Hexadecenoyl CoA n C161CoA [peroxisome]. fatty acyl CoA peroxisomal transport via ABC system, no gene assigned.
- Hexadecenoate n C161 [cytoplasm] => Hexadecenoate n C161 [peroxisome]. fatty acid peroxisomal transport, no gene assigned.
- ATP [peroxisome] + Stearoyl CoA n C180CoA [cytoplasm] + H2O [peroxisome] => H [peroxisome] + Stearoyl CoA n C180CoA [peroxisome] + ADP [peroxisome] + Phosphate [peroxisome]. fatty acyl CoA transport via ABC system, no gene assigned.
- ATP [peroxisome] + Octadecenoyl CoA n C181CoA [cytoplasm] + H2O [peroxisome] => H [peroxisome] + ADP [peroxisome] + Phosphate [peroxisome] + Octadecenoyl CoA n C181CoA [peroxisome]. fatty acyl CoA peroxisomal transport via ABC system, no gene assigned.
- ATP [peroxisome] + Octadecynoyl CoA n C182CoA [cytoplasm] + H2O [peroxisome] => H [peroxisome] + ADP [peroxisome] + Phosphate [peroxisome] + Octadecynoyl CoA n C182CoA [peroxisome]. fatty acyl CoA peroxisomal transport via ABC system, no gene assigned.
- tetracosanoate n C240 [cytoplasm] => tetracosanoate n C240 [peroxisome]. fatty acid peroxisomal transport, no gene assigned.
- hexacosanoate n C260 [cytoplasm] => hexacosanoate n C260 [peroxisome]. fatty acid peroxisomal transport, no gene assigned.
- octanoate n C80 [cytoplasm] => octanoate n C80 [peroxisome]. fatty acid peroxisomal transport, no gene assigned.
- Glyoxylate [cytoplasm] <=> Glyoxylate [peroxisome]. glyoxylate transport peroxisomal, no gene assigned.
- H2O [cytoplasm] <=> H2O [peroxisome]. H2O transport peroxisomal, no gene assigned.
- H [cytoplasm] + L_Homocysteine [cytoplasm] <=> H [peroxisome] + L_Homocysteine [peroxisome]. Homocysteine peroxisomal transport via proton symport, no gene assigned.
- Ammonium [cytoplasm] <=> Ammonium [peroxisome]. ammonia peroxisomal transport, no gene assigned.
- H [cytoplasm] + NMN [cytoplasm] <=> H [peroxisome] + NMN [peroxisome]. NMN peroxisomal transport via proton symport, no gene assigned.
- H [cytoplasm] + Phosphate [cytoplasm] <=> H [peroxisome] + Phosphate [peroxisome]. phosphate peroxisomal transport via proton symport, no gene assigned.
- H [cytoplasm] + Pyruvate [cytoplasm] <=> H [peroxisome] + Pyruvate [peroxisome]. pyruvate peroxisomal transport via proton symport, no gene assigned.
- H [cytoplasm] + L_Tyrosine [cytoplasm] <=> H [peroxisome] + L_Tyrosine [peroxisome]. tyrosine peroxisomal transport via proton symport, no gene assigned.
- hexanoate [cytoplasm] => hexanoate [peroxisome]. fatty acid peroxisomal transport YL, no gene assigned.
- butanoate [cytoplasm] => butanoate [peroxisome]. fatty acid peroxisomal transport YL, no gene assigned.
- L_Malate [cytoplasm] + Citrate [peroxisome] <=> Citrate [cytoplasm] + L_Malate [peroxisome]. citratemalate antiport into peroxisome, no gene assigned.
- Citrate [cytoplasm] + Isocitrate [peroxisome] <=> Isocitrate [cytoplasm] + Citrate [peroxisome]. citrateisocitrate antiport into peroxisome, no gene assigned.
- Oxaloacetate [cytoplasm] + L_Malate [peroxisome] <=> L_Malate [cytoplasm] + Oxaloacetate [peroxisome]. malateoxaloacetate shuttle, no gene assigned.